AGORA2 Acinetobacter baumannii OIFC0162: Purine synthesis
Organism: Acinetobacter baumannii OIFC0162
12 reactions and 10 genes.

- N6-(1,2-Dicarboxyethyl)-AMP <-> AMP + Fumarate in the cytosol. adenylsuccinate lyase (EC 4.3.2.2), encoded by ACIN5162_RS05695.
- (S)-2-[5-Amino-1-(5-phospho-D-ribosyl)imidazole-4-carboxamido]succinate <-> 5-Amino-1-(5-Phospho-D-ribosyl)imidazole-4-carboxamide + Fumarate in the cytosol. adenylosuccinate lyase (EC 4.3.2.2), encoded by ACIN5162_RS05695.
- 10-Formyltetrahydrofolate + 5-Amino-1-(5-Phospho-D-ribosyl)imidazole-4-carboxamide <-> 5-Formamido-1-(5-phospho-D-ribosyl)imidazole-4-carboxamide + 5,6,7,8-Tetrahydrofolate in the cytosol. Phosphoribosylaminoimidazolecarboxamide Formyltransferase (EC 2.1.2.3), encoded by 903907.3.2270_12.peg.
- H2O + IMP <-> 5-Formamido-1-(5-phospho-D-ribosyl)imidazole-4-carboxamide in the cytosol. IMP Cyclohydrolase (EC 2.1.2.3, 3.5.4.10), encoded by 903907.3.2270_12.peg.
- L-glutamine + H2O + 5-Phospho-alpha-D-ribose 1-diphosphate -> L-glutamate + Diphosphate + 5-Phospho-beta-D-ribosylamine in the cytosol. Glutamine Phosphoribosyldiphosphate Amidotransferase (EC 2.4.2.14), encoded by 903907.3.2346.peg.
- ATP + Glycine + 5-Phospho-beta-D-ribosylamine -> ADP + N1-(5-Phospho-D-ribosyl)glycinamide + H+ + phosphate in the cytosol. phosphoribosylglycinamide synthetase (EC 6.3.4.13), encoded by 903907.3.2271.peg.
- 10-Formyltetrahydrofolate + N1-(5-Phospho-D-ribosyl)glycinamide -> N2-Formyl-N1-(5-phospho-D-ribosyl)glycinamide + H+ + 5,6,7,8-Tetrahydrofolate in the cytosol. phosphoribosylglycinamide formyltransferase, irreversible (EC 2.1.2.2), encoded by 903907.3.48_3.peg.
- ATP + N2-Formyl-N1-(5-phospho-D-ribosyl)glycinamide + L-glutamine + H2O -> ADP + 2-(Formamido)-N1-(5-phospho-D-ribosyl)acetamidine + L-glutamate + H+ + phosphate in the cytosol. Phosphoribosylformylglycinamidine Synthase (EC 6.3.5.3), encoded by 903907.3.70_5_6.peg or 903907.3.70_5_6.peg.
- ATP + 2-(Formamido)-N1-(5-phospho-D-ribosyl)acetamidine -> ADP + 5-amino-1-(5-phospho-D-ribosyl)imidazole + 2 H+ + phosphate in the cytosol. phosphoribosylaminoimidazole synthase (EC 6.3.3.1), encoded by 903907.3.49_8.peg.
- 5-amino-1-(5-phospho-D-ribosyl)imidazole + ATP + Bicarbonate -> 5-amino-1-(5-phospho-D-ribosyl)imidazole-4-carboxylate + ADP + H+ + phosphate in the cytosol. Phosphoribosylaminoimidazole carboxylase (EC 4.1.1.21), encoded by 903907.3.3586_9.peg.
- 5-amino-1-(5-phospho-D-ribosyl)imidazole-4-carboxylate + L-aspartate + ATP -> (S)-2-[5-Amino-1-(5-phospho-D-ribosyl)imidazole-4-carboxamido]succinate + ADP + H+ + phosphate in the cytosol. phosphoribosylaminoimidazolesuccinocarboxamide synthase (EC 6.3.2.6), encoded by 903907.3.962_10.peg.
- ATP + Formate + N1-(5-Phospho-D-ribosyl)glycinamide -> ADP + N2-Formyl-N1-(5-phospho-D-ribosyl)glycinamide + H+ + phosphate in the cytosol. GAR transformylase-T (EC 2.1.2.-), encoded by ACIN5162_RS20675.